A KEGG organism pathway
Organism: Listeria monocytogenes J0161 (Prokaryotes > Bacteria > Bacilli > Listeria) (part 1 of 6)
Projected from a reference pathway through KEGG orthologs, so not all of it need apply to this organism.

Reaction sequence 1:
1) Acetyl-[acyl-carrier protein] + Malonyl-[acyl-carrier protein] <=> Acetoacetyl-[acp]. Acetyl-[acyl-carrier protein] + Malonyl-[acyl-carrier protein] <=> Acetoacetyl-[acp] + CO2 + Acyl-carrier protein (R04355, EC 2.3.1.179). Catalysed by 3-oxoacyl-[acyl-carrier-protein] synthase II: LMOG_01011.
2) Acetoacetyl-[acp] <=> (3R)-3-Hydroxybutanoyl-[acyl-carrier protein]. (3R)-3-Hydroxybutanoyl-[acyl-carrier protein] + NADP+ <=> Acetoacetyl-[acp] + NADPH + H+ (R04533, EC 1.1.1.100). Catalysed by 3-oxoacyl-[acyl-carrier protein] reductase: LMOG_00309, LMOG_01433, LMOG_01676.
3) (3R)-3-Hydroxybutanoyl-[acyl-carrier protein] <=> But-2-enoyl-[acyl-carrier protein]. (3R)-3-Hydroxybutanoyl-[acyl-carrier protein] <=> But-2-enoyl-[acyl-carrier protein] + H2O (R04428, EC 4.2.1.59). Catalysed by 3-hydroxyacyl-[acyl-carrier-protein] dehydratase: LMOG_02336.
4) But-2-enoyl-[acyl-carrier protein] <=> Butyryl-[acp]. Butyryl-[acp] + NAD+ <=> But-2-enoyl-[acyl-carrier protein] + NADH + H+ (R04429, EC 1.3.1.9). Catalysed by enoyl-[acyl-carrier protein] reductase I: LMOG_00757; enoyl-[acyl-carrier protein] reductase II: LMOG_00925. Alternatively: Butyryl-[acp] + NADP+ <=> But-2-enoyl-[acyl-carrier protein] + NADPH + H+ (R04430, EC 1.3.1.10, 1.3.1.104). Catalysed by enoyl-[acyl-carrier protein] reductase I: LMOG_00757; enoyl-[acyl-carrier protein] reductase III: LMOG_02840.
5) Butyryl-[acp] + Malonyl-[acyl-carrier protein] <=> 3-Oxohexanoyl-[acp]. Butyryl-[acp] + Malonyl-[acyl-carrier protein] <=> 3-Oxohexanoyl-[acp] + CO2 + Acyl-carrier protein (R04952, EC 2.3.1.179). Catalysed by 3-oxoacyl-[acyl-carrier-protein] synthase II: LMOG_01011.
6) 3-Oxohexanoyl-[acp] <=> (3R)-3-Hydroxyhexanoyl-[acyl-carrier protein]. (3R)-3-Hydroxyhexanoyl-[acyl-carrier protein] + NADP+ <=> 3-Oxohexanoyl-[acp] + NADPH + H+ (R04953, EC 1.1.1.100). Catalysed by 3-oxoacyl-[acyl-carrier protein] reductase: LMOG_00309, LMOG_01433, LMOG_01676.
7) (3R)-3-Hydroxyhexanoyl-[acyl-carrier protein] <=> trans-Hex-2-enoyl-[acp]. (3R)-3-Hydroxyhexanoyl-[acyl-carrier protein] <=> trans-Hex-2-enoyl-[acp] + H2O (R04954, EC 4.2.1.59). Catalysed by 3-hydroxyacyl-[acyl-carrier-protein] dehydratase: LMOG_02336.
8) trans-Hex-2-enoyl-[acp] <=> Hexanoyl-[acp]. Hexanoyl-[acp] + NAD+ <=> trans-Hex-2-enoyl-[acp] + NADH + H+ (R04955, EC 1.3.1.9). Catalysed by enoyl-[acyl-carrier protein] reductase I: LMOG_00757; enoyl-[acyl-carrier protein] reductase II: LMOG_00925. Alternatively: Hexanoyl-[acp] + NADP+ <=> trans-Hex-2-enoyl-[acp] + NADPH + H+ (R04956, EC 1.3.1.10, 1.3.1.104). Catalysed by enoyl-[acyl-carrier protein] reductase I: LMOG_00757; enoyl-[acyl-carrier protein] reductase III: LMOG_02840.
9) Hexanoyl-[acp] + Malonyl-[acyl-carrier protein] <=> 3-Oxooctanoyl-[acp]. Hexanoyl-[acp] + Malonyl-[acyl-carrier protein] <=> 3-Oxooctanoyl-[acp] + CO2 + Acyl-carrier protein (R04957, EC 2.3.1.179). Catalysed by 3-oxoacyl-[acyl-carrier-protein] synthase II: LMOG_01011.
10) 3-Oxooctanoyl-[acp] <=> (3R)-3-Hydroxyoctanoyl-[acyl-carrier protein]. (3R)-3-Hydroxyoctanoyl-[acyl-carrier protein] + NADP+ <=> 3-Oxooctanoyl-[acp] + NADPH + H+ (R04536, EC 1.1.1.100). Catalysed by 3-oxoacyl-[acyl-carrier protein] reductase: LMOG_00309, LMOG_01433, LMOG_01676.
11) (3R)-3-Hydroxyoctanoyl-[acyl-carrier protein] <=> trans-Oct-2-enoyl-[acp]. (3R)-3-Hydroxyoctanoyl-[acyl-carrier protein] <=> trans-Oct-2-enoyl-[acp] + H2O (R04537, EC 4.2.1.59). Catalysed by 3-hydroxyacyl-[acyl-carrier-protein] dehydratase: LMOG_02336.
12) trans-Oct-2-enoyl-[acp] <=> Octanoyl-[acp]. Octanoyl-[acp] + NAD+ <=> trans-Oct-2-enoyl-[acp] + NADH + H+ (R04958, EC 1.3.1.9). Catalysed by enoyl-[acyl-carrier protein] reductase I: LMOG_00757; enoyl-[acyl-carrier protein] reductase II: LMOG_00925. Alternatively: Octanoyl-[acp] + NADP+ <=> trans-Oct-2-enoyl-[acp] + NADPH + H+ (R04959, EC 1.3.1.10, 1.3.1.104). Catalysed by enoyl-[acyl-carrier protein] reductase I: LMOG_00757; enoyl-[acyl-carrier protein] reductase III: LMOG_02840.
13) Octanoyl-[acp] + Malonyl-[acyl-carrier protein] <=> 3-Oxodecanoyl-[acp]. Octanoyl-[acp] + Malonyl-[acyl-carrier protein] <=> 3-Oxodecanoyl-[acp] + CO2 + Acyl-carrier protein (R04960, EC 2.3.1.179). Catalysed by 3-oxoacyl-[acyl-carrier-protein] synthase II: LMOG_01011.
14) 3-Oxodecanoyl-[acp] <=> (3R)-3-Hydroxydecanoyl-[acyl-carrier protein]. (3R)-3-Hydroxydecanoyl-[acyl-carrier protein] + NADP+ <=> 3-Oxodecanoyl-[acp] + NADPH (R04534, EC 1.1.1.100). Catalysed by 3-oxoacyl-[acyl-carrier protein] reductase: LMOG_00309, LMOG_01433, LMOG_01676.
15) (3R)-3-Hydroxydecanoyl-[acyl-carrier protein] <=> trans-Dec-2-enoyl-[acp]. (3R)-3-Hydroxydecanoyl-[acyl-carrier protein] <=> trans-Dec-2-enoyl-[acp] + H2O (R04535, EC 4.2.1.59). Catalysed by 3-hydroxyacyl-[acyl-carrier-protein] dehydratase: LMOG_02336.
16) trans-Dec-2-enoyl-[acp] <=> Decanoyl-[acp]. Decanoyl-[acp] + NAD+ <=> trans-Dec-2-enoyl-[acp] + NADH + H+ (R04961, EC 1.3.1.9). Catalysed by enoyl-[acyl-carrier protein] reductase I: LMOG_00757; enoyl-[acyl-carrier protein] reductase II: LMOG_00925. Alternatively: Decanoyl-[acp] + NADP+ <=> trans-Dec-2-enoyl-[acp] + NADPH + H+ (R04962, EC 1.3.1.10, 1.3.1.104). Catalysed by enoyl-[acyl-carrier protein] reductase I: LMOG_00757; enoyl-[acyl-carrier protein] reductase III: LMOG_02840.
17) Decanoyl-[acp] + Malonyl-[acyl-carrier protein] <=> 3-Oxododecanoyl-[acp]. Decanoyl-[acp] + Malonyl-[acyl-carrier protein] <=> 3-Oxododecanoyl-[acp] + CO2 + Acyl-carrier protein (R04963, EC 2.3.1.179). Catalysed by 3-oxoacyl-[acyl-carrier-protein] synthase II: LMOG_01011.
18) 3-Oxododecanoyl-[acp] <=> (3R)-3-Hydroxydodecanoyl-[acyl-carrier protein]. (3R)-3-Hydroxydodecanoyl-[acyl-carrier protein] + NADP+ <=> 3-Oxododecanoyl-[acp] + NADPH + H+ (R04964, EC 1.1.1.100). Catalysed by 3-oxoacyl-[acyl-carrier protein] reductase: LMOG_00309, LMOG_01433, LMOG_01676.
19) (3R)-3-Hydroxydodecanoyl-[acyl-carrier protein] <=> trans-Dodec-2-enoyl-[acp]. (3R)-3-Hydroxydodecanoyl-[acyl-carrier protein] <=> trans-Dodec-2-enoyl-[acp] + H2O (R04965, EC 4.2.1.59). Catalysed by 3-hydroxyacyl-[acyl-carrier-protein] dehydratase: LMOG_02336.
20) trans-Dodec-2-enoyl-[acp] <=> Dodecanoyl-[acyl-carrier protein]. Dodecanoyl-[acyl-carrier protein] + NAD+ <=> trans-Dodec-2-enoyl-[acp] + NADH + H+ (R04724, EC 1.3.1.9). Catalysed by enoyl-[acyl-carrier protein] reductase I: LMOG_00757; enoyl-[acyl-carrier protein] reductase II: LMOG_00925. Alternatively: Dodecanoyl-[acyl-carrier protein] + NADP+ <=> trans-Dodec-2-enoyl-[acp] + NADPH + H+ (R04725, EC 1.3.1.10, 1.3.1.104). Catalysed by enoyl-[acyl-carrier protein] reductase I: LMOG_00757; enoyl-[acyl-carrier protein] reductase III: LMOG_02840.
21) Dodecanoyl-[acyl-carrier protein] + Malonyl-[acyl-carrier protein] <=> 3-Oxotetradecanoyl-[acp]. Dodecanoyl-[acyl-carrier protein] + Malonyl-[acyl-carrier protein] <=> 3-Oxotetradecanoyl-[acp] + CO2 + Acyl-carrier protein (R04726, EC 2.3.1.179). Catalysed by 3-oxoacyl-[acyl-carrier-protein] synthase II: LMOG_01011.
22) 3-Oxotetradecanoyl-[acp] <=> (3R)-3-Hydroxytetradecanoyl-[acyl-carrier protein]. (3R)-3-Hydroxytetradecanoyl-[acyl-carrier protein] + NADP+ <=> 3-Oxotetradecanoyl-[acp] + NADPH + H+ (R04566, EC 1.1.1.100). Catalysed by 3-oxoacyl-[acyl-carrier protein] reductase: LMOG_00309, LMOG_01433, LMOG_01676.
23) (3R)-3-Hydroxytetradecanoyl-[acyl-carrier protein] <=> trans-Tetradec-2-enoyl-[acp]. (3R)-3-Hydroxytetradecanoyl-[acyl-carrier protein] <=> trans-Tetradec-2-enoyl-[acp] + H2O (R04568, EC 4.2.1.59). Catalysed by 3-hydroxyacyl-[acyl-carrier-protein] dehydratase: LMOG_02336.
24) trans-Tetradec-2-enoyl-[acp] <=> Tetradecanoyl-[acp]. Tetradecanoyl-[acp] + NAD+ <=> trans-Tetradec-2-enoyl-[acp] + NADH + H+ (R04966, EC 1.3.1.9). Catalysed by enoyl-[acyl-carrier protein] reductase I: LMOG_00757; enoyl-[acyl-carrier protein] reductase II: LMOG_00925. Alternatively: Tetradecanoyl-[acp] + NADP+ <=> trans-Tetradec-2-enoyl-[acp] + NADPH + H+ (R04967, EC 1.3.1.10, 1.3.1.104). Catalysed by enoyl-[acyl-carrier protein] reductase I: LMOG_00757; enoyl-[acyl-carrier protein] reductase III: LMOG_02840.
25) Tetradecanoyl-[acp] + Malonyl-[acyl-carrier protein] <=> 3-Oxohexadecanoyl-[acp]. Tetradecanoyl-[acp] + Malonyl-[acyl-carrier protein] <=> 3-Oxohexadecanoyl-[acp] + CO2 + Acyl-carrier protein (R04968, EC 2.3.1.179). Catalysed by 3-oxoacyl-[acyl-carrier-protein] synthase II: LMOG_01011.
26) 3-Oxohexadecanoyl-[acp] <=> (3R)-3-Hydroxypalmitoyl-[acyl-carrier protein]. (3R)-3-Hydroxypalmitoyl-[acyl-carrier protein] + NADP+ <=> 3-Oxohexadecanoyl-[acp] + NADPH + H+ (R04543, EC 1.1.1.100). Catalysed by 3-oxoacyl-[acyl-carrier protein] reductase: LMOG_00309, LMOG_01433, LMOG_01676.
27) (3R)-3-Hydroxypalmitoyl-[acyl-carrier protein] <=> trans-Hexadec-2-enoyl-[acp]. (3R)-3-Hydroxypalmitoyl-[acyl-carrier protein] <=> trans-Hexadec-2-enoyl-[acp] + H2O (R04544, EC 4.2.1.59). Catalysed by 3-hydroxyacyl-[acyl-carrier-protein] dehydratase: LMOG_02336.
28) trans-Hexadec-2-enoyl-[acp] <=> Hexadecanoyl-[acp]. Hexadecanoyl-[acp] + NAD+ <=> trans-Hexadec-2-enoyl-[acp] + NADH + H+ (R04969, EC 1.3.1.9). Catalysed by enoyl-[acyl-carrier protein] reductase I: LMOG_00757; enoyl-[acyl-carrier protein] reductase II: LMOG_00925. Alternatively: Hexadecanoyl-[acp] + NADP+ <=> trans-Hexadec-2-enoyl-[acp] + NADPH + H+ (R04970, EC 1.3.1.10, 1.3.1.104). Catalysed by enoyl-[acyl-carrier protein] reductase I: LMOG_00757; enoyl-[acyl-carrier protein] reductase III: LMOG_02840.

Reaction sequence 2:
1) Uroporphyrinogen III <=> Precorrin 2. 2 S-Adenosyl-L-methionine + Uroporphyrinogen III <=> 2 S-Adenosyl-L-homocysteine + Precorrin 2 (R03194, EC 2.1.1.107). Catalysed by uroporphyrinogen III methyltransferase / synthase: LMOG_00524.
2) Precorrin 2 <=> Sirohydrochlorin. Precorrin 2 + NAD+ <=> Sirohydrochlorin + NADH + H+ (R03947, EC 1.3.1.76). Catalysed by precorrin-2 dehydrogenase: LMOG_00588.
3) Sirohydrochlorin <=> Cobalt-sirohydrochlorin. Sirohydrochlorin + Cobalt ion <=> Cobalt-sirohydrochlorin + 2 H+ (R05807, EC 4.99.1.3). Catalysed by sirohydrochlorin cobaltochelatase: LMOG_00523.
4) Cobalt-sirohydrochlorin <=> Cobalt-factor III. Cobalt-sirohydrochlorin + S-Adenosyl-L-methionine <=> Cobalt-factor III + S-Adenosyl-L-homocysteine (R05808, EC 2.1.1.151). Catalysed by precorrin-2/cobalt-factor-2 C20-methyltransferase: LMOG_00522.
5) Cobalt-factor III <=> Cobalt-precorrin 4. S-Adenosyl-L-methionine + Cobalt-factor III + Reduced acceptor <=> S-Adenosyl-L-homocysteine + Cobalt-precorrin 4 + Acceptor (R11580, EC 2.1.1.272). Catalysed by precorrin-3B C17-methyltransferase / cobalt-factor III methyltransferase: LMOG_00526.
6) Cobalt-precorrin 4 <=> Cobalt-precorrin 5A. Cobalt-precorrin 4 + S-Adenosyl-L-methionine <=> Cobalt-precorrin 5A + S-Adenosyl-L-homocysteine (R05810, EC 2.1.1.271). Catalysed by precorrin-4/cobalt-precorrin-4 C11-methyltransferase: LMOG_00528.
7) Cobalt-precorrin 5A <=> Cobalt-precorrin 5B. Cobalt-precorrin 5A + H2O <=> Cobalt-precorrin 5B + Acetaldehyde (R07772, EC 3.7.1.12). Catalysed by cobalt-precorrin 5A hydrolase: LMOG_00527.
8) Cobalt-precorrin 5B <=> Cobalt-precorrin 6. Cobalt-precorrin 5B + S-Adenosyl-L-methionine <=> Cobalt-precorrin 6 + S-Adenosyl-L-homocysteine (R07773, EC 2.1.1.195). Catalysed by cobalt-precorrin-5B (C1)-methyltransferase: LMOG_00531.
9) Cobalt-precorrin 6 <=> Cobalt-dihydro-precorrin 6. Cobalt-precorrin 6 + NADH + H+ <=> Cobalt-dihydro-precorrin 6 + NAD+ (R05812, EC 1.3.1.106). Catalysed by precorrin-6A/cobalt-precorrin-6A reductase: LMOG_00525.
10) Cobalt-dihydro-precorrin 6 <=> Cobalt-precorrin 7. Cobalt-dihydro-precorrin 6 + S-Adenosyl-L-methionine <=> Cobalt-precorrin 7 + S-Adenosyl-L-homocysteine + CO2 (R07774, EC 2.1.1.196). Catalysed by cobalt-precorrin-6B (C15)-methyltransferase: LMOG_00529.
11) Cobalt-precorrin 7 <=> Cobalt-precorrin 8. Cobalt-precorrin 7 + S-Adenosyl-L-methionine <=> Cobalt-precorrin 8 + S-Adenosyl-L-homocysteine (R07775, EC 2.1.1.289). Catalysed by cobalt-precorrin-7 (C5)-methyltransferase: LMOG_00530.
12) Cobalt-precorrin 8 <=> Cobyrinate (R05814, EC 5.4.99.60). Catalysed by precorrin-8X/cobalt-precorrin-8 methylmutase: LMOG_00532.
13) Cobyrinate <=> Cob(II)yrinate a,c diamide. Cobyrinate + 2 L-Glutamine + 2 ATP + 2 H2O <=> Cob(II)yrinate a,c diamide + 2 L-Glutamate + 2 ADP + 2 Orthophosphate (R05815, EC 6.3.5.11). Catalysed by cobyrinic acid a,c-diamide synthase: LMOG_00534.

Reaction sequence 3:
1) beta-D-Glucose 6-phosphate <=> D-Glucono-1,5-lactone 6-phosphate. beta-D-Glucose 6-phosphate + NADP+ <=> D-Glucono-1,5-lactone 6-phosphate + NADPH + H+ (R02736, EC 1.1.1.363, 1.1.1.49). Catalysed by glucose-6-phosphate 1-dehydrogenase: LMOG_01257. Alternatively: beta-D-Glucose 6-phosphate + NAD+ <=> D-Glucono-1,5-lactone 6-phosphate + NADH + H+ (R10907, EC 1.1.1.363). Catalysed by glucose-6-phosphate 1-dehydrogenase: LMOG_01257.
2) D-Glucono-1,5-lactone 6-phosphate <=> 6-Phospho-D-gluconate. D-Glucono-1,5-lactone 6-phosphate + H2O <=> 6-Phospho-D-gluconate (R02035, EC 3.1.1.31). Catalysed by 6-phosphogluconolactonase: LMOG_02196.
3) 6-Phospho-D-gluconate <=> D-Ribulose 5-phosphate. 6-Phospho-D-gluconate + NADP+ <=> D-Ribulose 5-phosphate + CO2 + NADPH + H+ (R01528, EC 1.1.1.44). Catalysed by 6-phosphogluconate dehydrogenase: LMOG_00329. Alternatively: 6-Phospho-D-gluconate + NAD+ <=> D-Ribulose 5-phosphate + CO2 + NADH + H+ (R10221, EC 1.1.1.343). Catalysed by 6-phosphogluconate dehydrogenase: LMOG_00329.
4) D-Ribulose 5-phosphate <=> D-Xylulose 5-phosphate (R01529, EC 5.1.3.1). Catalysed by ribulose-phosphate 3-epimerase: LMOG_01422, LMOG_01846, LMOG_01848, LMOG_02000, LMOG_02261, LMOG_02267.
5) From the product of step 3: D-Ribulose 5-phosphate <=> D-Ribose 5-phosphate. D-Ribose 5-phosphate <=> D-Ribulose 5-phosphate (R01056, EC 5.3.1.6). Catalysed by ribose 5-phosphate isomerase A: LMOG_00751; ribose 5-phosphate isomerase B: LMOG_01832, LMOG_01845, LMOG_01999, LMOG_02268, LMOG_02739.
6) D-Ribose 5-phosphate + D-Xylulose 5-phosphate <=> Sedoheptulose 7-phosphate + D-Glyceraldehyde 3-phosphate. Sedoheptulose 7-phosphate + D-Glyceraldehyde 3-phosphate <=> D-Ribose 5-phosphate + D-Xylulose 5-phosphate (R01641, EC 2.2.1.1). Catalysed by transketolase: LMOG_00406, LMOG_00688, LMOG_00689, LMOG_01847, LMOG_02490, LMOG_02742.
7) Sedoheptulose 7-phosphate + D-Glyceraldehyde 3-phosphate <=> D-Erythrose 4-phosphate + D-Fructose 6-phosphate (R08575, EC 2.2.1.2). Catalysed by transaldolase: LMOG_01754, LMOG_02741.
8) D-Erythrose 4-phosphate + D-Xylulose 5-phosphate <=> D-Fructose 6-phosphate + D-Glyceraldehyde 3-phosphate. D-Fructose 6-phosphate + D-Glyceraldehyde 3-phosphate <=> D-Erythrose 4-phosphate + D-Xylulose 5-phosphate (R01067, EC 2.2.1.1). Catalysed by transketolase: LMOG_00406, LMOG_00688, LMOG_00689, LMOG_01847, LMOG_02490, LMOG_02742.
9) D-Fructose 6-phosphate <=> alpha-D-Glucose 6-phosphate. alpha-D-Glucose 6-phosphate <=> D-Fructose 6-phosphate (R13199, EC 5.3.1.9). Catalysed by glucose-6-phosphate isomerase: LMOG_03218.
10) alpha-D-Glucose 6-phosphate <=> beta-D-Glucose 6-phosphate (R02739, EC 5.3.1.9). Catalysed by glucose-6-phosphate isomerase: LMOG_03218.

Reaction sequence 4:
1) Pyruvate <=> (S)-2-Acetolactate. (S)-2-Acetolactate + CO2 <=> 2 Pyruvate (R00226, EC 2.2.1.6). Catalysed by acetolactate synthase I/II/III large subunit: LMOG_01227, LMOG_01250; acetolactate synthase I/III small subunit: LMOG_01249.
2) (S)-2-Acetolactate <=> 3-Hydroxy-3-methyl-2-oxobutanoic acid (R05071, EC 1.1.1.86). Catalysed by ketol-acid reductoisomerase: LMOG_01248.
3) 3-Hydroxy-3-methyl-2-oxobutanoic acid => (R)-2,3-Dihydroxy-3-methylbutanoate. (R)-2,3-Dihydroxy-3-methylbutanoate + NADP+ <=> 3-Hydroxy-3-methyl-2-oxobutanoic acid + NADPH + H+ (R04440, EC 1.1.1.86). Catalysed by ketol-acid reductoisomerase: LMOG_01248.
* Alternative to steps 2-3: (S)-2-Acetolactate => (R)-2,3-Dihydroxy-3-methylbutanoate. (R)-2,3-Dihydroxy-3-methylbutanoate + NADP+ <=> (S)-2-Acetolactate + NADPH + H+ (R04439, EC 1.1.1.86). Catalysed by ketol-acid reductoisomerase: LMOG_01248.
4) (R)-2,3-Dihydroxy-3-methylbutanoate <=> 3-Methyl-2-oxobutanoic acid. (R)-2,3-Dihydroxy-3-methylbutanoate <=> 3-Methyl-2-oxobutanoic acid + H2O (R04441, EC 4.2.1.9). Catalysed by dihydroxy-acid dehydratase: LMOG_01251.
5) 3-Methyl-2-oxobutanoic acid <=> L-Valine. L-Valine + 2-Oxoglutarate <=> 3-Methyl-2-oxobutanoic acid + L-Glutamate (R01214, EC 2.6.1.42). Catalysed by branched-chain amino acid aminotransferase: LMOG_00748.
6) New starting compound: 2-Oxobutanoate <=> (S)-2-Aceto-2-hydroxybutanoate. Pyruvate + 2-Oxobutanoate <=> (S)-2-Aceto-2-hydroxybutanoate + CO2 (R08648, EC 2.2.1.6). Catalysed by acetolactate synthase I/II/III large subunit: LMOG_01227, LMOG_01250; acetolactate synthase I/III small subunit: LMOG_01249.
7) (S)-2-Aceto-2-hydroxybutanoate <=> (R)-3-Hydroxy-3-methyl-2-oxopentanoate (R05069, EC 1.1.1.86). Catalysed by ketol-acid reductoisomerase: LMOG_01248.
8) (R)-3-Hydroxy-3-methyl-2-oxopentanoate => (R)-2,3-Dihydroxy-3-methylpentanoate. (R)-2,3-Dihydroxy-3-methylpentanoate + NADP+ <=> (R)-3-Hydroxy-3-methyl-2-oxopentanoate + NADPH + H+ (R05068, EC 1.1.1.86). Catalysed by ketol-acid reductoisomerase: LMOG_01248.
9) (R)-2,3-Dihydroxy-3-methylpentanoate <=> (S)-3-Methyl-2-oxopentanoic acid. (R)-2,3-Dihydroxy-3-methylpentanoate <=> (S)-3-Methyl-2-oxopentanoic acid + H2O (R05070, EC 4.2.1.9). Catalysed by dihydroxy-acid dehydratase: LMOG_01251.
10) (S)-3-Methyl-2-oxopentanoic acid <=> L-Isoleucine. L-Isoleucine + 2-Oxoglutarate <=> (S)-3-Methyl-2-oxopentanoic acid + L-Glutamate (R02199, EC 2.6.1.42). Catalysed by branched-chain amino acid aminotransferase: LMOG_00748.

Reaction sequence 5:
1) 5-Phospho-alpha-D-ribose 1-diphosphate + L-Glutamine <=> 5-Phosphoribosylamine. 5-Phosphoribosylamine + Diphosphate + L-Glutamate <=> L-Glutamine + 5-Phospho-alpha-D-ribose 1-diphosphate + H2O (R01072, EC 2.4.2.14). Catalysed by amidophosphoribosyltransferase: LMOG_02756.
2) 5-Phosphoribosylamine <=> 5'-Phosphoribosylglycinamide. ATP + 5-Phosphoribosylamine + Glycine <=> ADP + Orthophosphate + 5'-Phosphoribosylglycinamide (R04144, EC 6.3.4.13). Catalysed by phosphoribosylamine---glycine ligase: LMOG_02760.
3) 5'-Phosphoribosylglycinamide <=> 5'-Phosphoribosyl-N-formylglycinamide. 10-Formyltetrahydrofolate + 5'-Phosphoribosylglycinamide <=> Tetrahydrofolate + 5'-Phosphoribosyl-N-formylglycinamide (R04325, EC 2.1.2.2). Catalysed by phosphoribosylglycinamide formyltransferase 1: LMOG_02758.
4) 5'-Phosphoribosyl-N-formylglycinamide <=> 2-(Formamido)-N1-(5'-phosphoribosyl)acetamidine. ATP + 5'-Phosphoribosyl-N-formylglycinamide + L-Glutamine + H2O <=> ADP + Orthophosphate + 2-(Formamido)-N1-(5'-phosphoribosyl)acetamidine + L-Glutamate (R04463, EC 6.3.5.3). Catalysed by phosphoribosylformylglycinamidine synthase subunit PurS: LMOG_02753; phosphoribosylformylglycinamidine synthase subunit PurQ / glutaminase: LMOG_02754; phosphoribosylformylglycinamidine synthase subunit PurL: LMOG_02755.
5) 2-(Formamido)-N1-(5'-phosphoribosyl)acetamidine <=> Aminoimidazole ribotide. ATP + 2-(Formamido)-N1-(5'-phosphoribosyl)acetamidine <=> ADP + Orthophosphate + Aminoimidazole ribotide (R04208, EC 6.3.3.1). Catalysed by phosphoribosylformylglycinamidine cyclo-ligase: LMOG_02757.
6) Aminoimidazole ribotide <=> 5-Carboxyamino-1-(5-phospho-D-ribosyl)imidazole. ATP + Aminoimidazole ribotide + HCO3- <=> ADP + Orthophosphate + 5-Carboxyamino-1-(5-phospho-D-ribosyl)imidazole (R07404, EC 6.3.4.18). Catalysed by 5-(carboxyamino)imidazole ribonucleotide synthase: LMOG_02750.
7) 5-Carboxyamino-1-(5-phospho-D-ribosyl)imidazole <=> 1-(5-Phospho-D-ribosyl)-5-amino-4-imidazolecarboxylate (R07405, EC 5.4.99.18). Catalysed by 5-(carboxyamino)imidazole ribonucleotide mutase: LMOG_02749.
8) 1-(5-Phospho-D-ribosyl)-5-amino-4-imidazolecarboxylate <=> 1-(5'-Phosphoribosyl)-5-amino-4-(N-succinocarboxamide)-imidazole. ATP + 1-(5-Phospho-D-ribosyl)-5-amino-4-imidazolecarboxylate + L-Aspartate <=> ADP + Orthophosphate + 1-(5'-Phosphoribosyl)-5-amino-4-(N-succinocarboxamide)-imidazole (R04591, EC 6.3.2.6). Catalysed by phosphoribosylaminoimidazole-succinocarboxamide synthase: LMOG_02752.
9) 1-(5'-Phosphoribosyl)-5-amino-4-(N-succinocarboxamide)-imidazole <=> 1-(5'-Phosphoribosyl)-5-amino-4-imidazolecarboxamide. 1-(5'-Phosphoribosyl)-5-amino-4-(N-succinocarboxamide)-imidazole <=> Fumarate + 1-(5'-Phosphoribosyl)-5-amino-4-imidazolecarboxamide (R04559, EC 4.3.2.2). Catalysed by adenylosuccinate lyase: LMOG_02751.
10) 1-(5'-Phosphoribosyl)-5-amino-4-imidazolecarboxamide <=> 1-(5'-Phosphoribosyl)-5-formamido-4-imidazolecarboxamide. 10-Formyltetrahydrofolate + 1-(5'-Phosphoribosyl)-5-amino-4-imidazolecarboxamide <=> Tetrahydrofolate + 1-(5'-Phosphoribosyl)-5-formamido-4-imidazolecarboxamide (R04560, EC 2.1.2.3). Catalysed by phosphoribosylaminoimidazolecarboxamide formyltransferase / IMP cyclohydrolase: LMOG_02759.
11) 1-(5'-Phosphoribosyl)-5-formamido-4-imidazolecarboxamide <=> IMP. IMP + H2O <=> 1-(5'-Phosphoribosyl)-5-formamido-4-imidazolecarboxamide (R01127, EC 3.5.4.10). Catalysed by phosphoribosylaminoimidazolecarboxamide formyltransferase / IMP cyclohydrolase: LMOG_02759.

Reaction sequence 6:
1) 5-Phospho-alpha-D-ribose 1-diphosphate <=> 1-(5-Phospho-D-ribosyl)-ATP. 1-(5-Phospho-D-ribosyl)-ATP + Diphosphate <=> ATP + 5-Phospho-alpha-D-ribose 1-diphosphate (R01071, EC 2.4.2.17). Catalysed by ATP phosphoribosyltransferase: LMOG_02185; ATP phosphoribosyltransferase regulatory subunit: LMOG_02184.
2) 1-(5-Phospho-D-ribosyl)-ATP <=> Phosphoribosyl-AMP. 1-(5-Phospho-D-ribosyl)-ATP + H2O <=> Phosphoribosyl-AMP + Diphosphate (R04035, EC 3.6.1.31). Catalysed by phosphoribosyl-ATP pyrophosphohydrolase: LMOG_02192.
3) Phosphoribosyl-AMP <=> 5-(5-Phospho-D-ribosylaminoformimino)-1-(5-phosphoribosyl)-imidazole-4-carboxamide. Phosphoribosyl-AMP + H2O <=> 5-(5-Phospho-D-ribosylaminoformimino)-1-(5-phosphoribosyl)-imidazole-4-carboxamide (R04037, EC 3.5.4.19). Catalysed by phosphoribosyl-AMP cyclohydrolase: LMOG_02191.
4) 5-(5-Phospho-D-ribosylaminoformimino)-1-(5-phosphoribosyl)-imidazole-4-carboxamide <=> N-(5'-Phospho-D-1'-ribulosylformimino)-5-amino-1-(5''-phospho-D-ribosyl)-4-imidazolecarboxamide (R04640, EC 5.3.1.16). Catalysed by phosphoribosylformimino-5-aminoimidazole carboxamide ribotide isomerase: LMOG_02189.
5) N-(5'-Phospho-D-1'-ribulosylformimino)-5-amino-1-(5''-phospho-D-ribosyl)-4-imidazolecarboxamide <=> D-erythro-1-(Imidazol-4-yl)glycerol 3-phosphate. N-(5'-Phospho-D-1'-ribulosylformimino)-5-amino-1-(5''-phospho-D-ribosyl)-4-imidazolecarboxamide + L-Glutamine <=> D-erythro-1-(Imidazol-4-yl)glycerol 3-phosphate + 1-(5'-Phosphoribosyl)-5-amino-4-imidazolecarboxamide + L-Glutamate (R04558, EC 4.3.2.10). Catalysed by imidazole glycerol-phosphate synthase subunit HisF: LMOG_02190; imidazole glycerol-phosphate synthase subunit HisH: LMOG_02188.
6) D-erythro-1-(Imidazol-4-yl)glycerol 3-phosphate <=> 3-(Imidazol-4-yl)-2-oxopropyl phosphate. D-erythro-1-(Imidazol-4-yl)glycerol 3-phosphate <=> 3-(Imidazol-4-yl)-2-oxopropyl phosphate + H2O (R03457, EC 4.2.1.19). Catalysed by imidazoleglycerol-phosphate dehydratase: LMOG_02187.
7) 3-(Imidazol-4-yl)-2-oxopropyl phosphate <=> L-Histidinol phosphate. L-Histidinol phosphate + 2-Oxoglutarate <=> 3-(Imidazol-4-yl)-2-oxopropyl phosphate + L-Glutamate (R03243, EC 2.6.1.9). Catalysed by histidinol-phosphate aminotransferase: LMOG_01316.
8) L-Histidinol phosphate <=> L-Histidinol. L-Histidinol phosphate + H2O <=> L-Histidinol + Orthophosphate (R03013, EC 3.1.3.15). Catalysed by histidinol-phosphatase (PHP family): LMOG_02183.
9) L-Histidinol <=> L-Histidinal. L-Histidinol + NAD+ <=> L-Histidinal + NADH + H+ (R03012, EC 1.1.1.23). Catalysed by histidinol dehydrogenase: LMOG_02186.
10) L-Histidinal <=> L-Histidine. L-Histidinal + H2O + NAD+ <=> L-Histidine + NADH + H+ (R01163, EC 1.1.1.23). Catalysed by histidinol dehydrogenase: LMOG_02186.

Reaction sequence 7:
1) alpha-D-Glucose <=> alpha-D-Glucose 6-phosphate. ATP + alpha-D-Glucose <=> ADP + alpha-D-Glucose 6-phosphate (R01786, EC 2.7.1.2). Catalysed by glucokinase: LMOG_00370.
2) alpha-D-Glucose 6-phosphate <=> D-Fructose 6-phosphate. Reaction R13199 (LMOG_03218), as in step 9 of reaction sequence 3.
3) D-Fructose 6-phosphate <=> D-Fructose 1,6-bisphosphate. ATP + D-Fructose 6-phosphate <=> ADP + D-Fructose 1,6-bisphosphate (R00756, EC 2.7.1.11). Catalysed by 6-phosphofructokinase 1: LMOG_00124.
4) D-Fructose 1,6-bisphosphate <=> Glycerone phosphate + D-Glyceraldehyde 3-phosphate (R01068, EC 4.1.2.13). Catalysed by fructose-bisphosphate aldolase, class II: LMOG_01082, LMOG_01083, LMOG_02723.
5) Glycerone phosphate <=> D-Glyceraldehyde 3-phosphate. D-Glyceraldehyde 3-phosphate <=> Glycerone phosphate (R01015, EC 5.3.1.1). Catalysed by triosephosphate isomerase (TIM): LMOG_02407, LMOG_02738.
6) D-Glyceraldehyde 3-phosphate <=> 3-Phospho-D-glyceroyl phosphate. D-Glyceraldehyde 3-phosphate + Orthophosphate + NAD+ <=> 3-Phospho-D-glyceroyl phosphate + NADH + H+ (R01061, EC 1.2.1.12). Catalysed by glyceraldehyde 3-phosphate dehydrogenase (phosphorylating): LMOG_02405.
7) 3-Phospho-D-glyceroyl phosphate <=> 3-Phospho-D-glycerate. ATP + 3-Phospho-D-glycerate <=> ADP + 3-Phospho-D-glyceroyl phosphate (R01512, EC 2.7.2.3). Catalysed by phosphoglycerate kinase: LMOG_02406.
8) 3-Phospho-D-glycerate <=> 2-Phospho-D-glycerate. 2-Phospho-D-glycerate <=> 3-Phospho-D-glycerate (R01518, EC 5.4.2.11, 5.4.2.12). Catalysed by 2,3-bisphosphoglycerate-dependent phosphoglycerate mutase: LMOG_01006, LMOG_02495; 2,3-bisphosphoglycerate-independent phosphoglycerate mutase: LMOG_02408.
9) 2-Phospho-D-glycerate <=> Phosphoenolpyruvate. 2-Phospho-D-glycerate <=> Phosphoenolpyruvate + H2O (R00658, EC 4.2.1.11). Catalysed by enolase 1/2/3: LMOG_02409.
10) Phosphoenolpyruvate <=> Pyruvate. ATP + Pyruvate <=> ADP + Phosphoenolpyruvate (R00200, EC 2.7.1.40). Catalysed by pyruvate kinase: LMOG_00125.

Reaction sequence 8:
1) L-Aspartate <=> 4-Phospho-L-aspartate. ATP + L-Aspartate <=> ADP + 4-Phospho-L-aspartate (R00480, EC 2.7.2.4). Catalysed by aspartate kinase: LMOG_00265, LMOG_00489, LMOG_03211.
2) 4-Phospho-L-aspartate <=> L-Aspartate 4-semialdehyde. L-Aspartate 4-semialdehyde + Orthophosphate + NADP+ <=> 4-Phospho-L-aspartate + NADPH + H+ (R02291, EC 1.2.1.11). Catalysed by aspartate-semialdehyde dehydrogenase: LMOG_00264.
3) L-Aspartate 4-semialdehyde <=> (2S,4S)-4-Hydroxy-2,3,4,5-tetrahydrodipicolinate. L-Aspartate 4-semialdehyde + Pyruvate <=> (2S,4S)-4-Hydroxy-2,3,4,5-tetrahydrodipicolinate + H2O (R10147, EC 4.3.3.7). Catalysed by 4-hydroxy-tetrahydrodipicolinate synthase: LMOG_00266.
4) (2S,4S)-4-Hydroxy-2,3,4,5-tetrahydrodipicolinate <=> 2,3,4,5-Tetrahydrodipicolinate. 2,3,4,5-Tetrahydrodipicolinate + NAD+ + H2O <=> (2S,4S)-4-Hydroxy-2,3,4,5-tetrahydrodipicolinate + NADH + H+ (R04198, EC 1.17.1.8). Catalysed by 4-hydroxy-tetrahydrodipicolinate reductase: LMOG_01334. Alternatively: 2,3,4,5-Tetrahydrodipicolinate + NADP+ + H2O <=> (2S,4S)-4-Hydroxy-2,3,4,5-tetrahydrodipicolinate + NADPH + H+ (R04199, EC 1.17.1.8). Catalysed by 4-hydroxy-tetrahydrodipicolinate reductase: LMOG_01334.
5) 2,3,4,5-Tetrahydrodipicolinate <=> N-Acetyl-L-2-amino-6-oxopimelate. 2,3,4,5-Tetrahydrodipicolinate + Acetyl-CoA + H2O <=> N-Acetyl-L-2-amino-6-oxopimelate + CoA (R04364, EC 2.3.1.89). Catalysed by tetrahydrodipicolinate N-acetyltransferase: LMOG_00712.
6) N-Acetyl-L-2-amino-6-oxopimelate <=> N6-Acetyl-LL-2,6-diaminoheptanedioate. N6-Acetyl-LL-2,6-diaminoheptanedioate + 2-Oxoglutarate <=> N-Acetyl-L-2-amino-6-oxopimelate + L-Glutamate (R04467, EC 2.6.1.-). Catalysed by aminotransferase: LMOG_00718.
7) N6-Acetyl-LL-2,6-diaminoheptanedioate <=> LL-2,6-Diaminoheptanedioate. N6-Acetyl-LL-2,6-diaminoheptanedioate + H2O <=> Acetate + LL-2,6-Diaminoheptanedioate (R02733, EC 3.5.1.47). Catalysed by N-acetyldiaminopimelate deacetylase: LMOG_00711.
8) LL-2,6-Diaminoheptanedioate <=> meso-2,6-Diaminoheptanedioate (R02735, EC 5.1.1.7). Catalysed by diaminopimelate epimerase: LMOG_01212.
9) meso-2,6-Diaminoheptanedioate <=> L-Lysine. meso-2,6-Diaminoheptanedioate <=> L-Lysine + CO2 (R00451, EC 4.1.1.20). Catalysed by diaminopimelate decarboxylase: LMOG_01285.

Reaction sequence 9:
1) L-Aspartate <=> 4-Phospho-L-aspartate. Reaction R00480 (LMOG_00265, LMOG_00489, LMOG_03211), as in step 1 of reaction sequence 8.
2) 4-Phospho-L-aspartate <=> L-Aspartate 4-semialdehyde. Reaction R02291 (LMOG_00264), as in step 2 of reaction sequence 8.
3) L-Aspartate 4-semialdehyde <=> L-Homoserine. L-Homoserine + NAD+ <=> L-Aspartate 4-semialdehyde + NADH + H+ (R01773, EC 1.1.1.3). Catalysed by homoserine dehydrogenase: LMOG_02311. Alternatively: L-Homoserine + NADP+ <=> L-Aspartate 4-semialdehyde + NADPH + H+ (R01775, EC 1.1.1.3). Catalysed by homoserine dehydrogenase: LMOG_02311.
4) L-Homoserine <=> O-Succinyl-L-homoserine. Succinyl-CoA + L-Homoserine <=> CoA + O-Succinyl-L-homoserine (R01777, EC 2.3.1.46). Catalysed by homoserine O-acetyltransferase/O-succinyltransferase: LMOG_02158.

This pathway is Metabolic pathways - Listeria monocytogenes J0161.
KEGG pathway lmj01100
Class: Pathway map
